Tyrosine metabolism in Homo sapiens
Subsystem of recon2 (ImNotaGit/MTA), a genome-scale metabolic model of Homo sapiens. It holds 121 reactions and 61 genes.

1. Hydrogen peroxide synthesis (NADPH dependent) (H2O2syn), EC 1.6.3.1
   O2 + H+ + NADPH → Hydrogen peroxide + NADP+  (cytosol)
   Genes: (DUOX1) or (DUOX2) or (DUOX1)
   Evidence: PMID 15677770, 15972824
   Note: SAB lumped reaction--first O2 goes to superoxide radical, then dismutes to H2O2

2. tyrosine 3-monooxygenase (TYR3MO2), EC 1.14.16.2
   O2 + 5,6,7,8-tetrahydrobiopterin + L-tyrosine → L-dopa + 4a-hydroxytetrahydrobiopterin  (cytosol)
   Genes: (TH) or (TH) or (TH)
   Evidence: PMID 10727395, 9920892
   Note: SAB  unlumped form based on PMID 10727395

3. 3-Hydroxy-L-tyrosine carboxy-lyase (3HLYTCL), EC 4.1.1.28
   H+ + L-dopa → CO2 + dopaminium(1+)  (cytosol)
   Genes: DDC

4. 4-(2-Aminoethyl)-1,2-benzenediol:oxygen oxidoreductase(deaminating)(flavin-containing) (42A12BOOX), EC 1.4.3.6
   H2O + O2 + dopaminium(1+) → Hydrogen peroxide + Ammonium + 3,4-Dihydroxyphenylacetaldehyde  (cytosol)
   Genes: (MAOB) or (AOC3) or (AOC1) or (AOC2) or (AOC2) or (MAOA)
   Evidence: PMID 15035803, 8920635, 9653080

5. 3,4-Dihydroxyphenylacetaldehyde:NAD+ oxidoreductase (34DHPLACOX), EC 1.2.1.5
   H2O + NAD+ + 3,4-Dihydroxyphenylacetaldehyde → 2 H+ + NADH + (3,4-dihydroxyphenyl)acetate  (cytosol)
   Genes: (ALDH3A1) or (ALDH3B2) or (ALDH1A3) or (ALDH3B1)
   Evidence: PMID 11306106, 2071588

6. 3,4-Dihydroxyphenylacetate:amet O-methyltransferase (34DHPHAMT), EC 2.1.1.6
   (3,4-dihydroxyphenyl)acetate + S-Adenosyl-L-methionine → H+ + S-Adenosyl-L-homocysteine + Homovanillate  (cytosol)
   Genes: (COMT) or (COMT)
   Evidence: PMID 1847521

7. 3-Methoxy-4-hydroxyphenylacetaldehyde:NAD+ oxidoreductase (3M4HDXPAC), EC 1.2.1.5
   H2O + NAD+ + (4-hydroxy-3-methoxyphenyl)acetaldehyde ⇌ 2 H+ + NADH + Homovanillate  (cytosol)
   Genes: (ALDH3A1) or (ALDH3B1) or (ALDH3B2) or (ALDH1A3)
   Evidence: PMID 6422947, 9732974

8. 3,4-Dihydroxyphenylacetaldehyde:NADP+ oxidoreductase (34DHPLACOX_NADP_), EC 1.2.1.5
   H2O + NADP+ + 3,4-Dihydroxyphenylacetaldehyde ⇌ 2 H+ + NADPH + (3,4-dihydroxyphenyl)acetate  (cytosol)
   Genes: (ALDH3B2) or (ALDH3B1) or (ALDH3A1)
   Evidence: PMID 11306106, 2071588

9. RE1927 (RE1927C)
   3,4-Dihydroxyphenylacetaldehyde + dopaminium(1+) ⇌ H2O + (R,S)-Norlaudanosoline  (cytosol)
   Evidence: PMID 10556560, 8891913

10. dopamine beta-monooxygenase (DOPABMO), EC 1.14.17.1
   O2 + H+ + dopaminium(1+) + L-ascorbate → H2O + Norepinephrine + dehydroascorbide(1-)  (cytosol)
   Genes: (MOXD1) or (DBH)

11. 4-[(1R)-2-Amino-1-hydroxyethyl]-1,2-benzenediol:oxygen oxidoreductase(deaminating)(flavin-containing) (41R2A1H12BOOX), EC 1.4.3.4
   H2O + O2 + Norepinephrine → Hydrogen peroxide + Ammonium + 3,4-Dihydroxymandelaldehyde  (cytosol)
   Genes: (MAOA) or (MAOB)
   Evidence: PMID 15035803, 8920635, 9653080

12. 3,4-Dihydroxyphenylethyleneglycol:NAD+ oxidoreductase (34DHOXPEGOX), EC 1.1.1.1
   H+ + NADH + 3,4-Dihydroxymandelaldehyde ⇌ NAD+ + 3,4-Dihydroxyphenylethyleneglycol  (cytosol)
   Genes: (ADH6) or (ADH4) or (ADH1B and ADH1A) or (ADH7) or (ADH1C and ADH1A) or (ADH5) or (ADHFE1) or (ADH1B and ADH1C)
   Evidence: PMID 3466164

13. 3,4-Dihydroxymandelaldehyde:NAD+ oxidoreductase (34DHXMANDACOX), EC 1.2.1.5
   H2O + NAD+ + 3,4-Dihydroxymandelaldehyde → 2 H+ + NADH + 3,4-Dihydroxymandelate  (cytosol)
   Genes: (ALDH3B1) or (ALDH3A1) or (ALDH1A3)
   Evidence: PMID 10424772, 12616643

14. 3,4-Dihydroxymandelaldehyde:NADP+ oxidoreductase (34DHXMANDACOX_NADP_), EC 1.2.1.5
   H2O + NADP+ + 3,4-Dihydroxymandelaldehyde ⇌ 2 H+ + NADPH + 3,4-Dihydroxymandelate  (cytosol)
   Genes: (ALDH3B1) or (ALDH3B2)
   Evidence: PMID 10424772, 12616643

15. noradrenaline N-methyltransferase (NORANMT), EC 2.1.1.28
   S-Adenosyl-L-methionine + Norepinephrine → H+ + S-Adenosyl-L-homocysteine + Adrenaline  (cytosol)
   Genes: PNMT

16. 4-[(1R)-1-Hydroxy-2-(methylamino)ethyl]-1,2-benzenediol:oxygen oxidoreductase(deaminating)(flavin-containing) (41R1H2MAE12BOOX), EC 1.4.3.4
   H2O + O2 + Adrenaline → Hydrogen peroxide + 3,4-Dihydroxymandelaldehyde + methylammonium  (cytosol)
   Genes: (MAOA) or (MAOB)
   Evidence: PMID 15035803, 8920635, 9653080

17. Methylamine oxidase (MAOX), EC 1.4.3.6
   H2O + O2 + methylammonium → Hydrogen peroxide + Ammonium + formaldehyde  (cytosol)
   Genes: (AOC3) or (AOC1) or (AOC2) or (AOC2)
   Evidence: PMID 11136547, 14715500, 9131641

18. formaldehyde dehydrogenase (FALDH), EC 1.2.1.1
   NAD+ + formaldehyde + Reduced glutathione ⇌ H+ + NADH + S-formylglutathionate(1-)  (cytosol)
   Genes: ADH5
   Evidence: PMID 4436331, 8460164

19. S-Formylglutathione hydralase (SFGTH), EC 3.1.2.12
   H2O + S-formylglutathionate(1-) → H+ + Formate + Reduced glutathione  (cytosol)
   Genes: ESD
   Evidence: PMID 4436331, 8460164

20. RE1916 (RE1916C), EC 2.5.1.18
   Reduced glutathione + L-dopaquinone ⇌ 5-S-glutathionyl-L-DOPA  (cytosol)
   Evidence: PMID 10903891

21. RE2296 (RE2296C), EC 2.5.1.18
   Reduced glutathione + dopamine o-quinone ⇌ 5-S-glutathionyl-dopamine  (cytosol)
   Evidence: PMID 10903891, 9164836

22. RE2522 (RE2522C), EC 2.5.1.18
   Reduced glutathione + adrenochrome ⇌ 5-S-glutathionyl-adrenochrome hydroquinone  (cytosol)
   Evidence: PMID 9038184, 9164836

23. RE2523 (RE2523C), EC 2.5.1.18
   Reduced glutathione + noradrenochrome ⇌ 5-S-glutathionyl-noradrenochrome hydroquinone  (cytosol)
   Evidence: PMID 9038184, 9164836

24. RE2524 (RE2524C), EC 2.5.1.18
   Reduced glutathione + L-dopachromate ⇌ 5-S-glutathionyl-dopachrome hydroquinone  (cytosol)
   Evidence: PMID 10903891

25. RE2525 (RE2525C), EC 2.5.1.18
   Reduced glutathione + dopaminochrome ⇌ 5-S-glutathionyl-aminochrome reduced  (cytosol)
   Evidence: PMID 10783391, 12042665, 12618591, 12720545, 14742434, 1885604, 2034681, 2345169, 7587384, 7789971, 8276420, 8307579, 8473333, 8617495, 8703034, 9278457, 9396740, 9417084, 9480897, 9503014

26. RE2130 (RE2130C)
   dopaminium(1+) + formaldehyde ⇌ H2O + 6,7-dihydroxy-1,2,3,4-tetrahydroisoquinoline  (cytosol)
   Evidence: PMID 8891913

27. RE2131 (RE2131C)
   Adrenaline + formaldehyde ⇌ H2O + H+ + N-methyl-4,6,7-trihydroxy-1,2,3,4-tetrahydroisoquinoline  (cytosol)
   Evidence: PMID 8891913

28. RE2132 (RE2132C)
   Norepinephrine + formaldehyde ⇌ H2O + 4,6,7-trihydroxy-1,2,3,4-tetrahydroisoquinoline  (cytosol)
   Evidence: PMID 8891913

29. S-Adenosyl-L-methionine:catechol O-methyltransferase (SALMCOM2), EC 2.1.1.6
   S-Adenosyl-L-methionine + Adrenaline → H+ + S-Adenosyl-L-homocysteine + Metanephrine  (cytosol)
   Genes: COMTD1
   Evidence: PMID 7897657
   Note: copied SAB's original NJ

30. RN0013 (RN0013C), EC 2.1.1.13
   Adrenaline → 5 H+ + adrenochrome  (cytosol)

31. RE2520 (RE2520C), EC 1.6.5.5
   NADPH + 2 adrenochrome ⇌ H+ + NADP+ + 2 adrenochrome o-semiquinone  (cytosol)
   Evidence: PMID 9164836

32. Norepinephrine Sulfotransferase (NRPPHRSULT), EC 2.8.2.1
   (2R,3S,4R,5R)-5-(6-amino-9H-purin-9-yl)-4-hydroxy-2-({[(sulfonatooxy)phosphinato]oxy}methyl)oxolan-3-yl phosphate + Norepinephrine → H+ + adenosine 3',5'-bismonophosphate(4-) + Sulfate derivative of norepinephrine  (cytosol)
   Genes: (SULT1A3) or (SULT1A3) or (SULT1A3)
   Evidence: PMID 11535246, 15293241
   Note: RS/TV (6/14/05)

33. S-Adenosyl-L-methionine:catechol O-methyltransferase (SALMCOM), EC 2.1.1.6
   S-Adenosyl-L-methionine + Norepinephrine → H+ + S-Adenosyl-L-homocysteine + L-Normetanephrine  (cytosol)
   Genes: (COMT) or (COMTD1) or (COMT)

34. monoamine oxidase (L-Normetanephrine) (MAOLNOR), EC 1.4.3.4
   H2O + O2 + L-Normetanephrine → Hydrogen peroxide + Ammonium + 3-Methoxy-4-hydroxyphenylglycolaldehyde  (cytosol)
   Genes: (MAOA) or (MAOB)
   Evidence: PMID 15035803, 8920635, 9653080

35. 3-Methoxy-4-hydroxyphenylglycolaldehyde:NAD+ oxidoreductase (3MOX4HOXPGALDOX), EC 1.2.1.5
   H2O + NAD+ + 3-Methoxy-4-hydroxyphenylglycolaldehyde → 2 H+ + NADH + 3-Methoxy-4-hydroxymandelate  (cytosol)
   Genes: (ALDH3B2) or (ALDH1A3) or (ALDH3B1) or (ALDH3A1)

36. 3-Methoxy-4-hydroxyphenylglycolaldehyde:NADP+ oxidoreductase (3MOX4HOXPGALDOX_NADP_), EC 1.2.1.5
   H2O + NADP+ + 3-Methoxy-4-hydroxyphenylglycolaldehyde ⇌ 2 H+ + NADPH + 3-Methoxy-4-hydroxymandelate  (cytosol)
   Genes: (ALDH3B2) or (ALDH1A3) or (ALDH3B1) or (ALDH3A1)

37. Dopamine:amet O-methyltransferase (DOPAMT), EC 2.1.1.6
   S-Adenosyl-L-methionine + dopaminium(1+) → H+ + S-Adenosyl-L-homocysteine + 3-Methoxytyramine  (cytosol)
   Genes: (COMT) or (COMT)
   Evidence: PMID 1847521

38. 3-Methoxytyramine:oxygen oxidoreductase (deaminating) (3MOXTYROX), EC 1.4.3.4
   H2O + O2 + 3-Methoxytyramine → Hydrogen peroxide + Ammonium + (4-hydroxy-3-methoxyphenyl)acetaldehyde  (cytosol)
   Genes: (MAOA) or (MAOB)
   Evidence: PMID 10867119

39. RE1925 (RE1925C)
   3-Methoxytyramine + acetaldehyde ⇌ H2O + N-methylsalsolinol  (cytosol)
   Evidence: PMID 10556560, 8891913

40. Dopamine Sulfotransferase (DOPASULT), EC 2.8.2.1
   (2R,3S,4R,5R)-5-(6-amino-9H-purin-9-yl)-4-hydroxy-2-({[(sulfonatooxy)phosphinato]oxy}methyl)oxolan-3-yl phosphate + dopaminium(1+) → H+ + adenosine 3',5'-bismonophosphate(4-) + dopamine 3-O-sulfate  (cytosol)
   Genes: (SULT1A2) or (SULT1A1) or (SULT1A2) or (SULT1A3) or (SULT1A1) or (SULT1A3) or (SULT1A1) or (SULT1A1) or (SULT1A3) or (SULT1A1)
   Evidence: PMID 11535246, 15293241
   Note: RS/TV (6/14/2005)

41. RE1918 (RE1918C)
   dopaminium(1+) + acetaldehyde ⇌ H2O + (-)-Salsolinol  (cytosol)
   Evidence: PMID 10556560, 8891913

42. RE1922 (RE1922C), EC 2.1.1.6
   S-Adenosyl-L-methionine + (-)-Salsolinol → H+ + S-Adenosyl-L-homocysteine + (-)-Salsoline  (cytosol)
   Evidence: PMID 10556560, 8891913

43. RE1923 (RE1923C), EC 2.1.1.6
   S-Adenosyl-L-methionine + (-)-Salsolinol → H+ + S-Adenosyl-L-homocysteine + N-methylsalsolinol  (cytosol)
   Evidence: PMID 10556560, 8891913

44. RE2384 (RE2384C)
   S-Adenosyl-L-methionine + (-)-Salsolinol → H+ + S-Adenosyl-L-homocysteine + (R)-1,2-dimethyl-5,6-dihydroxy-tetrahydroisoquinoline  (cytosol)
   Evidence: PMID 11008878

45. RE1919 (RE1919C)
   pyruvate + dopaminium(1+) ⇌ H2O + salsolinol 1-carboxylate  (cytosol)
   Evidence: PMID 10556560, 8891914

46. RE1920 (RE1920C), EC 2.1.1.6
   S-Adenosyl-L-methionine + salsolinol 1-carboxylate → H+ + S-Adenosyl-L-homocysteine + salsoline-1-carboxylate  (cytosol)
   Evidence: PMID 10556560, 8891913

47. RE1921 (RE1921C), EC 4.1.1.28
   salsolinol 1-carboxylate ⇌ 2 H+ + CO2 + 1,2-dehydrosalsolinol  (cytosol)
   Evidence: PMID 10556560, 8891913

48. RE3095 (RE3095C), EC 1.11.1.7
   Hydrogen peroxide + dopaminium(1+) ⇌ 2 H2O + dopamine o-quinone  (cytosol)
   Genes: (TPO) or (PRDX6)
   Evidence: PMID 9164836

49. Tyrosine:dopa oxidase (dopaquinone producing 2) (TYRDOPO3), EC 1.14.18.1
   O2 + 2 L-dopa → 2 H2O + 2 L-dopaquinone  (cytosol)
   Genes: TYR
   Evidence: PMID 5294951

50. Dopaquinone isomerase 1 (DOPAQNISO1)
   L-dopaquinone ⇌ H+ + 2-Carboxy-2,3-dihydro-5,6-dihydroxyindole  (cytosol)
   Evidence: PMID 5294951

51. L-dopachrome isomerase 1 (DOPACHRMISO), EC 1.14.18.1
   O2 + 2 2-Carboxy-2,3-dihydro-5,6-dihydroxyindole → 2 H2O + 2 L-dopachromate  (cytosol)
   Genes: TYR
   Evidence: PMID 5294951

52. Dopachrome tautomerase (DCT), EC 5.3.3.12
   L-dopachromate ⇌ 5,6-dihydroxyindole-2-carboxylate  (cytosol)
   Genes: DCT
   Evidence: PMID 8148378
   Note: ISOMERASE SAB added EC and adjusted compounds for balance

53. Tyrosinase (TYRASE)
   5,6-dihydroxyindole-2-carboxylate → Melanin  (cytosol)
   Genes: TYRP1
   Evidence: PMID 9434945
   Note: SAB This reaction is probably supposed to be a polymerization, but the details are not known.

54. RE3201 (RE3201C), EC 1.14.18.1
   O2 + 5,6-dihydroxyindole-2-carboxylate → Hydrogen peroxide + 5,6-indolequinone-2-carboxylate  (cytosol)
   Evidence: PMID 11171088

55. RE1653 (RE1653C), EC 1.6.5.5
   NADPH + 2 L-dopachromate ⇌ H+ + NADP+ + 2 dopachrome o-semiquinone  (cytosol)
   Evidence: PMID 10903891, 12582999

56. RE3198 (RE3198C)
   H+ + NADH + L-dopachromate ⇌ NAD+ + 2-Carboxy-2,3-dihydro-5,6-dihydroxyindole  (cytosol)
   Evidence: PMID 11744399

57. RE1915 (RE1915C)
   L-cysteine + L-dopaquinone ⇌ 5-S-cysteinyldopa  (cytosol)
   Evidence: PMID 8819121, 8931873

58. RE1917 (RE1917C)
   L-dopaquinone + 5-S-cysteinyldopa ⇌ L-dopa + 5-(S-L-cysteinyl)-dopaquinone  (cytosol)
   Evidence: PMID 10903891

59. RE2122 (RE2122C), EC 2.1.1.6
   S-Adenosyl-L-methionine + L-dopa → H+ + S-Adenosyl-L-homocysteine + 3-O-methyldopa  (cytosol)
   Evidence: PMID 12075857

60. L-Tyrosine carboxy-lyase (TYRCBOX), EC 4.1.1.28
   H+ + L-tyrosine → CO2 + tyraminium  (cytosol)
   Genes: DDC
   Evidence: PMID 6131938
   Note: SAB  KEGG also says EC 4.1.1.28

61. Tyramine Sulfotransferase (TYMSULT), EC 2.8.2.1
   (2R,3S,4R,5R)-5-(6-amino-9H-purin-9-yl)-4-hydroxy-2-({[(sulfonatooxy)phosphinato]oxy}methyl)oxolan-3-yl phosphate + tyraminium → H+ + adenosine 3',5'-bismonophosphate(4-) + Tyramine O-sulfate  (cytosol)
   Genes: (SULT1A3) or (SULT1A3) or (SULT1A1) or (SULT1A1) or (SULT1A1) or (SULT1A3) or (SULT1A1) or (SULT1A1)
   Evidence: PMID 11535246, 15293241
   Note: TV/RS (6/14/05)

62. Tyramine:oxygen oxidoreductase(deaminating)(flavin-containing) (cytosol) (TYROXDAc), EC 1.4.3.6
   H2O + O2 + tyraminium → Hydrogen peroxide + Ammonium + (4-hydroxyphenyl)acetaldehyde  (cytosol)
   Genes: (MAOA) or (MAOB)
   Evidence: PMID 11336106, 14697899, 8255365
   Note: SAB also 1.4.3.4

63. 4-Hydroxyphenylacetaldehyde:NADP+ oxidoreductase (4HOXPACDOX_NADP_), EC 1.2.1.5
   H2O + NADP+ + (4-hydroxyphenyl)acetaldehyde ⇌ 2 H+ + NADPH + 4-hydroxyphenylacetate  (cytosol)
   Genes: (ALDH3B2) or (ALDH1A3) or (ALDH3B1) or (ALDH3A1)
   Evidence: PMID 3753983

64. RE2049 (RE2049C)
   4-hydroxyphenylacetate + Nitrite ⇌ 2 H+ + 4-hydroxy-3-nitrophenylacetate  (cytosol)
   Evidence: PMID 9586954

65. RE2124 (RE2124C), EC 2.1.1.6
   S-Adenosyl-L-methionine + tyraminium → H+ + S-Adenosyl-L-homocysteine + N-methyltyraminium  (cytosol)
   Evidence: PMID 10552930, 9813302

66. Tyrosine:dopa oxidase (TYRDOPO), EC 1.14.18.1
   O2 + 2 L-tyrosine → 2 L-dopa  (cytosol)
   Genes: TYR
   Evidence: PMID 5294951

67. tyrosine transaminase (TYRTA), EC 2.6.1.5
   2-Oxoglutarate + L-tyrosine ⇌ 3-(4-hydroxyphenyl)pyruvate + L-glutamate(1-)  (cytosol)
   Genes: GOT1

68. 4-Hydroxyphenylpyruvate:oxygen oxidoreductase (34HPPOR), EC 1.13.11.27
   O2 + 3-(4-hydroxyphenyl)pyruvate → CO2 + homogentisate  (cytosol)
   Genes: HPD

69. Homogentisate:oxygen 1,2-oxidoreductase (decyclizing) (HGNTOR), EC 1.13.11.5
   O2 + homogentisate → H+ + 4-maleylacetoacetate  (cytosol)
   Genes: HGD

70. maleylacetoacetate isomerase (MACACI), EC 5.2.1.2
   4-maleylacetoacetate → 4-fumarylacetoacetate(2-)  (cytosol)
   Genes: (GSTZ1) or (GSTZ1) or (GSTZ1)
   Evidence: PMID 10373324

71. fumarylacetoacetase (FUMAC), EC 3.7.1.2
   H2O + 4-fumarylacetoacetate(2-) → H+ + acetoacetate + Fumarate  (cytosol)
   Genes: FAH

72. tyrosine transaminase, mitochondrial (TYRTAm), EC 2.6.1.5
   2-Oxoglutarate + L-tyrosine ⇌ 3-(4-hydroxyphenyl)pyruvate + L-glutamate(1-)  (mitochondrion)
   Genes: (TAT) or (GOT2)
   Evidence: PMID 1973834

73. RE0908 (RE0908G), EC 3.1.6.2
   H2O + 3,3'-diiodo-L-thyronine 4'-O-sulfate ⇌ H+ + sulfate + 3,3'-diiodo-L-thyronine  (Golgi apparatus)
   Genes: STS
   Evidence: PMID 11861502, 2765556, 3988241, 7263841, 8767510

74. RE0916 (RE0916G), EC 3.1.6.2
   H2O + 3',5'-diiodo-L-thyronine 4'-O-sulfate ⇌ H+ + sulfate + 3',5'-diiodo-L-thyronine  (Golgi apparatus)
   Genes: STS
   Evidence: PMID 11861502, 2765556, 3988241, 7263841, 8767510

75. RE0918 (RE0918G), EC 3.1.6.2
   H2O + 3'-monoiodo-L-thyronine 4'-O-sulfate ⇌ H+ + sulfate + 3'-monoiodo-L-thyronine  (Golgi apparatus)
   Genes: STS
   Evidence: PMID 11861502, 2765556, 3988241, 7263841, 8767510

76. RE0908 (RE0908R), EC 3.1.6.2
   H2O + 3,3'-diiodo-L-thyronine 4'-O-sulfate ⇌ H+ + sulfate + 3,3'-diiodo-L-thyronine  (endoplasmic reticulum)
   Genes: STS
   Evidence: PMID 11861502, 2765556, 3988241, 7263841, 8767510

77. RE0923 (RE0923R), EC 2.4.1.17
   UDP-D-glucuronate + 3,3'-diiodo-L-thyronine → H+ + UDP + 3,3'-diiodo-L-thyronine-beta-D-glucuronoside  (endoplasmic reticulum)
   Genes: (UGT1A9) or (UGT2B11) or (UGT2B17) or (UGT2B4) or (UGT2B7) or (UGT1A6) or (UGT1A4) or (UGT1A3) or (UGT1A5) or (UGT2B10) or (UGT2B15) or (UGT2B28) or (UGT1A7) or (UGT1A10) or (UGT1A1)
   Evidence: PMID 7263841

78. RE0916 (RE0916R), EC 3.1.6.2
   H2O + 3',5'-diiodo-L-thyronine 4'-O-sulfate ⇌ H+ + sulfate + 3',5'-diiodo-L-thyronine  (endoplasmic reticulum)
   Genes: STS
   Evidence: PMID 11861502, 2765556, 3988241, 7263841, 8767510

79. RE0919 (RE0919R), EC 2.4.1.17
   UDP-D-glucuronate + 3',5'-diiodo-L-thyronine → H+ + UDP + 3',5'-diiodo-L-thyronine-beta-D-glucuronoside  (endoplasmic reticulum)
   Genes: (UGT1A9) or (UGT2B11) or (UGT2B17) or (UGT2B4) or (UGT2B7) or (UGT1A6) or (UGT1A4) or (UGT1A3) or (UGT1A5) or (UGT2B10) or (UGT2B15) or (UGT2B28) or (UGT1A7) or (UGT1A10) or (UGT1A1)
   Evidence: PMID 3988241, 7263841, 8333863

80. RE0918 (RE0918R), EC 3.1.6.2
   H2O + 3'-monoiodo-L-thyronine 4'-O-sulfate ⇌ H+ + sulfate + 3'-monoiodo-L-thyronine  (endoplasmic reticulum)
   Genes: STS
   Evidence: PMID 11861502, 2765556, 3988241, 7263841, 8767510

81. RE0916 (RE0916C), EC 3.1.6.2
   H2O + 3',5'-diiodo-L-thyronine 4'-O-sulfate ⇌ H+ + sulfate + 3',5'-diiodo-L-thyronine  (cytosol)
   Evidence: PMID 11861502, 2765556, 3988241, 7263841, 8767510

82. RE0919 (RE0919C), EC 2.4.1.17
   UDP-D-glucuronate + 3',5'-diiodo-L-thyronine → H+ + UDP + 3',5'-diiodo-L-thyronine-beta-D-glucuronoside  (cytosol)
   Genes: UGT1A1
   Evidence: PMID 3988241, 7263841, 8333863

83. RE0908 (RE0908C), EC 3.1.6.2
   H2O + 3,3'-diiodo-L-thyronine 4'-O-sulfate ⇌ H+ + sulfate + 3,3'-diiodo-L-thyronine  (cytosol)
   Evidence: PMID 11861502, 2765556, 3988241, 7263841, 8767510

84. RE0912 (RE0912C)
   (2R,3S,4R,5R)-5-(6-amino-9H-purin-9-yl)-4-hydroxy-2-({[(sulfonatooxy)phosphinato]oxy}methyl)oxolan-3-yl phosphate + 3,3'-diiodo-L-thyronine → H+ + adenosine 3',5'-bismonophosphate(4-) + 3,3'-diiodo-L-thyronine 4'-O-sulfate  (cytosol)
   Genes: SULT4A1
   Evidence: PMID 10199779, 11397879, 12039030, 8767510, 9463486

85. RE0923 (RE0923C), EC 2.4.1.17
   UDP-D-glucuronate + 3,3'-diiodo-L-thyronine → H+ + UDP + 3,3'-diiodo-L-thyronine-beta-D-glucuronoside  (cytosol)
   Genes: UGT1A1
   Evidence: PMID 7263841

86. RE0918 (RE0918C), EC 3.1.6.2
   H2O + 3'-monoiodo-L-thyronine 4'-O-sulfate ⇌ H+ + sulfate + 3'-monoiodo-L-thyronine  (cytosol)
   Evidence: PMID 11861502, 2765556, 3988241, 7263841, 8767510

87. RE0920 (RE0920R), EC 2.4.1.17
   UDP-D-glucuronate + L-thyroxine → H+ + UDP + 3,5,3',5'-tetraiodo-L-thyronine-beta-D-glucuronoside  (endoplasmic reticulum)
   Genes: (UGT1A9) or (UGT2B11) or (UGT2B17) or (UGT2B4) or (UGT2B7) or (UGT1A6) or (UGT1A4) or (UGT1A3) or (UGT1A5) or (UGT2B10) or (UGT2B15) or (UGT2B28) or (UGT1A7) or (UGT1A10) or (UGT1A1)
   Evidence: PMID 7263841, 8405382

88. RE0921 (RE0921C), EC 2.4.1.17
   UDP-D-glucuronate + 3,3',5' - triiodothyronine → H+ + UDP + 3,3',5'-triiodo-L-thyronine-beta-D-glucuronoside  (cytosol)
   Genes: UGT1A1
   Evidence: PMID 1339448, 7263841, 8405382

89. RE0921 (RE0921R), EC 2.4.1.17
   UDP-D-glucuronate + 3,3',5' - triiodothyronine → H+ + UDP + 3,3',5'-triiodo-L-thyronine-beta-D-glucuronoside  (endoplasmic reticulum)
   Genes: (UGT1A9) or (UGT2B11) or (UGT2B17) or (UGT2B4) or (UGT2B7) or (UGT1A6) or (UGT1A4) or (UGT1A3) or (UGT1A5) or (UGT2B10) or (UGT2B15) or (UGT2B28) or (UGT1A7) or (UGT1A10) or (UGT1A1)
   Evidence: PMID 1339448, 7263841, 8405382

90. RE0922 (RE0922R), EC 2.4.1.17
   UDP-D-glucuronate + 3,3',5-triiodo-L-thyronine → H+ + UDP + 3,5,3'-triiodo-L-thyronine-beta-D-glucuronoside  (endoplasmic reticulum)
   Genes: (UGT1A9) or (UGT2B11) or (UGT2B17) or (UGT2B4) or (UGT2B7) or (UGT1A6) or (UGT1A4) or (UGT1A3) or (UGT1A5) or (UGT2B10) or (UGT2B15) or (UGT2B28) or (UGT1A7) or (UGT1A10) or (UGT1A1)
   Evidence: PMID 7263841, 8405382

91. RE0924 (RE0924C), EC 2.4.1.17
   UDP-D-glucuronate + 3,5,3',5'-tetraiodothyroacetate → H+ + UDP + 3,5,3',5'-tetraiodothyroacetate-beta-D-glucuronoside  (cytosol)
   Genes: UGT1A1
   Evidence: PMID 3090812, 7364927, 8070342, 9633995

92. RE0924 (RE0924R), EC 2.4.1.17
   UDP-D-glucuronate + 3,5,3',5'-tetraiodothyroacetate → H+ + UDP + 3,5,3',5'-tetraiodothyroacetate-beta-D-glucuronoside  (endoplasmic reticulum)
   Genes: (UGT1A9) or (UGT2B11) or (UGT2B17) or (UGT2B4) or (UGT2B7) or (UGT1A6) or (UGT1A4) or (UGT1A3) or (UGT1A5) or (UGT2B10) or (UGT2B15) or (UGT2B28) or (UGT1A7) or (UGT1A10) or (UGT1A1)
   Evidence: PMID 3090812, 7364927, 8070342, 9633995

93. RE0925 (RE0925C), EC 2.4.1.17
   UDP-D-glucuronate + 3,3',5'-triiodothyroacetate → H+ + UDP + 3,3',5'-triiodothyroacetate-beta-D-glucuronoside  (cytosol)
   Genes: UGT1A1
   Evidence: PMID 2229315, 8070342, 9633995

94. RE0925 (RE0925R), EC 2.4.1.17
   UDP-D-glucuronate + 3,3',5'-triiodothyroacetate → H+ + UDP + 3,3',5'-triiodothyroacetate-beta-D-glucuronoside  (endoplasmic reticulum)
   Genes: (UGT1A9) or (UGT2B11) or (UGT2B17) or (UGT2B4) or (UGT2B7) or (UGT1A6) or (UGT1A4) or (UGT1A3) or (UGT1A5) or (UGT2B10) or (UGT2B15) or (UGT2B28) or (UGT1A7) or (UGT1A10) or (UGT1A1)
   Evidence: PMID 2229315, 8070342, 9633995

95. RE0927 (RE0927C), EC 2.4.1.17
   UDP-D-glucuronate + 3,5,3'-triiodothyroacetate → H+ + UDP + 3,5,3'-triiodothyroacetate-beta-D-glucuronoside  (cytosol)
   Genes: UGT1A1
   Evidence: PMID 2229315, 8070342, 9633995

96. RE0927 (RE0927R), EC 2.4.1.17
   UDP-D-glucuronate + 3,5,3'-triiodothyroacetate → H+ + UDP + 3,5,3'-triiodothyroacetate-beta-D-glucuronoside  (endoplasmic reticulum)
   Genes: (UGT1A9) or (UGT2B11) or (UGT2B17) or (UGT2B4) or (UGT2B7) or (UGT1A6) or (UGT1A4) or (UGT1A3) or (UGT1A5) or (UGT2B10) or (UGT2B15) or (UGT2B28) or (UGT1A7) or (UGT1A10) or (UGT1A1)
   Evidence: PMID 2229315, 8070342, 9633995

97. RE0928 (RE0928C), EC 2.4.1.17
   UDP-D-glucuronate + 3',5'-diiodothyroacetate → H+ + UDP + 3',5'-diiodothyroacetate-beta-D-glucuronoside  (cytosol)
   Genes: UGT1A1
   Evidence: PMID 2627761, 7410532, 8070342, 9633995

98. RE0928 (RE0928R), EC 2.4.1.17
   UDP-D-glucuronate + 3',5'-diiodothyroacetate → H+ + UDP + 3',5'-diiodothyroacetate-beta-D-glucuronoside  (endoplasmic reticulum)
   Genes: (UGT1A9) or (UGT2B11) or (UGT2B17) or (UGT2B4) or (UGT2B7) or (UGT1A6) or (UGT1A4) or (UGT1A3) or (UGT1A5) or (UGT2B10) or (UGT2B15) or (UGT2B28) or (UGT1A7) or (UGT1A10) or (UGT1A1)
   Evidence: PMID 2627761, 7410532, 8070342, 9633995

99. RE1651 (RE1651C), EC 1.6.5.5
   H+ + NADPH + 2 dopaminochrome ⇌ NADP+ + 2 aminochrome o-semiquinone  (cytosol)

100. RE1916 (RE1916X), EC 2.5.1.18
   Reduced glutathione + L-dopaquinone ⇌ 5-S-glutathionyl-L-DOPA  (peroxisome)
   Genes: GSTK1
   Evidence: PMID 10903891

101. RE2521 (RE2521C), EC 1.6.5.5
   NADPH + 2 noradrenochrome ⇌ H+ + NADP+ + 2 noradrenochrome o-semiquinone  (cytosol)
   Evidence: PMID 9164836

102. RE2522 (RE2522X), EC 2.5.1.18
   Reduced glutathione + adrenochrome ⇌ 5-S-glutathionyl-adrenochrome hydroquinone  (peroxisome)
   Genes: GSTK1
   Evidence: PMID 9038184, 9164836

103. RE2523 (RE2523X), EC 2.5.1.18
   Reduced glutathione + noradrenochrome ⇌ 5-S-glutathionyl-noradrenochrome hydroquinone  (peroxisome)
   Genes: GSTK1
   Evidence: PMID 9038184, 9164836

104. RE2524 (RE2524X), EC 2.5.1.18
   Reduced glutathione + L-dopachromate ⇌ 5-S-glutathionyl-dopachrome hydroquinone  (peroxisome)
   Genes: GSTK1
   Evidence: PMID 10903891

105. RE2525 (RE2525X), EC 2.5.1.18
   Reduced glutathione + dopaminochrome ⇌ 5-S-glutathionyl-aminochrome reduced  (peroxisome)
   Genes: GSTK1
   Evidence: PMID 10783391, 12042665, 12618591, 12720545, 14742434, 1885604, 2034681, 2345169, 7587384, 7789971, 8276420, 8307579, 8473333, 8617495, 8703034, 9278457, 9396740, 9417084, 9480897, 9503014

106. RE3095 (RE3095L), EC 1.11.1.7
   Hydrogen peroxide + dopaminium(1+) ⇌ 2 H2O + dopamine o-quinone  (lysosome)
   Genes: (MPO) or (PRDX6)
   Evidence: PMID 9164836

107. RE3095 (RE3095X), EC 1.11.1.7
   Hydrogen peroxide + dopaminium(1+) ⇌ 2 H2O + dopamine o-quinone  (peroxisome)
   Evidence: PMID 9164836

108. RE2296 (RE2296X), EC 2.5.1.18
   Reduced glutathione + dopamine o-quinone ⇌ 5-S-glutathionyl-dopamine  (peroxisome)
   Genes: GSTK1
   Evidence: PMID 10903891, 9164836

109. RE3233 (RE3233C), EC 1.14.18.1
   O2 + Hordenine → H2O + N,N-dimethyldopaminequinone  (cytosol)
   Evidence: PMID 10620346

110. RE3263 (RE3263C)
   N,N-dimethyldopaminequinone ⇌ 2 H+ + N,N-dimethylindoliumolate  (cytosol)
   Evidence: PMID 10620346

111. RE3233 (RE3233G), EC 1.14.18.1
   Hordenine + O2 → H2O + N,N-dimethyldopaminequinone  (Golgi apparatus)
   Genes: TYR
   Evidence: PMID 10620346

112. RE3233 (RE3233L), EC 1.14.18.1
   O2 + Hordenine → H2O + N,N-dimethyldopaminequinone  (lysosome)
   Genes: TYR
   Evidence: PMID 10620346

113. RN0014 (RN0014R), EC 2.1.1.13
   Norepinephrine → 5 H+ + noradrenochrome  (endoplasmic reticulum)

114. Iodide:hydrogen-peroxide oxidoreductase 2 (IDHPOXOX2b), EC 1.11.1.8
   3-iodo-L-tyrosine + 2 Iodine → H+ + iodide + 3,5-diiodo-L-tyrosine  (cytosol)
   Genes: (TPO) or (TPO) or (TPO) or (TPO) or (TPO)
   Evidence: PMID 2997169
   Note: SAB H + I instead of HI

115. Iodide:hydrogen-peroxide oxidoreductase 3 (IDHPOXOX3), EC 1.11.1.8
   Hydrogen peroxide + 3-iodo-L-tyrosine + 3,5-diiodo-L-tyrosine → 2 H2O + 2-aminoacrylic acid + 3,3',5-triiodo-L-thyronine  (cytosol)
   Genes: (TPO) or (TPO) or (TPO) or (TPO) or (TPO)
   Evidence: PMID 2997169, 3153466, 3475693

116. Triiodothyronine Sulfotransferase (TRIODTHYSULT), EC 2.8.2.1
   (2R,3S,4R,5R)-5-(6-amino-9H-purin-9-yl)-4-hydroxy-2-({[(sulfonatooxy)phosphinato]oxy}methyl)oxolan-3-yl phosphate + 3,3',5-triiodo-L-thyronine → H+ + adenosine 3',5'-bismonophosphate(4-) + Triiodothyronine sulfate  (cytosol)
   Genes: (SULT1A1) or (SULT1A1) or (SULT1A1) or (SULT1A1) or (SULT1A1)
   Evidence: PMID 11535246, 15293241
   Note: RS/TV (6/14/05)

117. RE0922 (RE0922C), EC 2.4.1.17
   UDP-D-glucuronate + 3,3',5-triiodo-L-thyronine → H+ + UDP + 3,5,3'-triiodo-L-thyronine-beta-D-glucuronoside  (cytosol)
   Genes: UGT1A1
   Evidence: PMID 7263841, 8405382

118. Iodide:hydrogen-peroxide oxidoreductase 4 (IDHPOXOX4), EC 1.11.1.8
   Hydrogen peroxide + 2 3,5-diiodo-L-tyrosine → 2 H2O + 2-aminoacrylic acid + L-thyroxine  (cytosol)
   Genes: (TPO) or (TPO) or (TPO) or (TPO) or (TPO)
   Evidence: PMID 2997169, 3153466, 3475693

119. RE0920 (RE0920C), EC 2.4.1.17
   UDP-D-glucuronate + L-thyroxine → H+ + UDP + 3,5,3',5'-tetraiodo-L-thyronine-beta-D-glucuronoside  (cytosol)
   Genes: UGT1A1
   Evidence: PMID 7263841, 8405382

120. thyroid peroxidase (THYPX), EC 1.11.1.7
   Hydrogen peroxide + 2 H+ + 2 iodide → 2 H2O + 2 Iodine  (cytosol)
   Genes: (TPO) or (TPO) or (TPO) or (TPO) or (TPO)
   Evidence: PMID 3153466, 3475693

121. Iodide:hydrogen-peroxide oxidoreductase (IDHPOXOXb), EC 1.11.1.8
   2 Iodine + L-tyrosine → H+ + iodide + 3-iodo-L-tyrosine  (cytosol)
   Genes: (TPO) or (TPO) or (TPO) or (TPO) or (TPO)
   Evidence: PMID 2997169, 3153466, 3475693
   Note: SAB different because now HI = H + I due to pKa of -10